Porphyrin and chlorophyll metabolism in Shewanella loihica (strain ATCC BAA-1088 / PV-4)
Subsystem of Path2Models BMID000000140470, a genome-scale metabolic model of Shewanella loihica (strain ATCC BAA-1088 / PV-4). It holds 45 reactions and 57 genes.
The model assigns no subsystems; reactions are grouped by the KEGG pathway of their KEGG reaction, so a group may be only a fragment of its pathway. Arrows are two-way because the pipeline did not curate directions.

reaction | equation | compartment | EC | gene rule | PMID
protoheme IX farnesyltransferase | H2O + heme b + Farnesyl diphosphate <=> diphosphate(3-) + ferroheme o | intracellular | 2.5.1.- | Shew_0117 or Shew_0370 or MetaCyc_GHQJ_117_MONOMER or MetaCyc_GHQJ_388_MONOMER | -
R07412 | ferroheme o <=> heme a | intracellular | - | Shew_0118 | -
L-glutamate:tRNA(Glu) ligase (AMP-forming) | ATP + L-glutamate + tRNA(Glu) <=> diphosphate(3-) + AMP + L-glutamyl-tRNA(Glu) | intracellular | 6.1.1.17, 6.1.1.24 | Shew_1449 or MetaCyc_GHQJ_1488_MONOMER or MetaCyc_GHQJ_3235_MONOMER | -
L-glutamate-semialdehyde: NADP+ oxidoreductase(L-glutamyl-tRNA(Glu)-forming) | H(+) + NADPH + L-glutamyl-tRNA(Glu) <=> (S)-4-amino-5-oxopentanoic acid zwitterion + NADP(+) + tRNA(Glu) | intracellular | 1.2.1.70 | Shew_2913 or MetaCyc_GHQJ_3005_MONOMER | -
(S)-4-Amino-5-oxopentanoate 4,5-aminomutase | 5-aminolevulinate <=> (S)-4-amino-5-oxopentanoic acid zwitterion | intracellular | 5.4.3.8 | Shew_1012 or MetaCyc_GHQJ_1035_MONOMER | -
magnesium-protoporphyrin-IX 13-monomethyl ester,NADPH:oxygen oxidoreductase (hydroxylating) | H2O + NADP(+) + 131-hydroxy-magnesium-protoporphyrin IX 13-monomethyl ester <=> H(+) + dioxygen + NADPH + magnesium-protoporphyrin IX 13-monomethyl ester | intracellular | 1.14.13.81 | - | -
S-adenosyl-L-methionine:magnesium-protoporphyrin-IX O-methyltransferase | S-adenosyl-L-homocysteine + magnesium-protoporphyrin IX 13-monomethyl ester <=> S-adenosyl-L-methionine + Mg-protoporphyrin | intracellular | 2.1.1.11 | - | -
coproporphyrinogen-III:S-adenosyl-L-methionine oxidoreductase(decarboxylating) | 2 CO(2) + 2 5'-deoxyadenosine + protoporphyrinogen(2-) + 2 L-methionine zwitterion <=> 2 S-adenosyl-L-methionine + coproporphyrinogen III(4-) | intracellular | 1.3.99.22 | Shew_1131 or Shew_3720 or Shew_3729 or MetaCyc_GHQJ_73_MONOMER or MetaCyc_GHQJ_1156_MONOMER or MetaCyc_GHQJ_3837_MONOMER | -
S-adenosyl-L-methionine:uroporphyrin-III C-methyltransferase | H(+) + 2 S-adenosyl-L-homocysteine + dihydrosirohydrochlorin <=> 2 S-adenosyl-L-methionine + uroporphyrinogen III(8-) | intracellular | 2.1.1.107 | Shew_0316 or Shew_0672 | -
S-adenosyl-L-methionine:precorrin-4 C11 methyltransferase | H(+) + precorrin-5(8-) + S-adenosyl-L-homocysteine <=> precorrin-4(8-) + S-adenosyl-L-methionine | intracellular | 2.1.1.133 | - | -
Uroporphyrinogen-III carboxy-lyase | 4 H(+) + uroporphyrinogen III(8-) <=> 4 CO(2) + coproporphyrinogen III(4-) | intracellular | 4.1.1.37 | Shew_3422 or MetaCyc_GHQJ_3529_MONOMER | -
Coproporphyrinogen:oxygen oxidoreductase(decarboxylating) | 2 H(+) + dioxygen + coproporphyrinogen III(4-) <=> 2 CO(2) + 2 H2O + protoporphyrinogen(2-) | intracellular | 1.3.3.3 | Shew_3729 or Shew_1131 or Shew_3720 or MetaCyc_GHQJ_73_MONOMER or MetaCyc_GHQJ_3837_MONOMER or MetaCyc_GHQJ_3850_MONOMER | -
Uroporphyrinogen I carboxy-lyase | 4 H(+) + uroporphyrinogen I <=> 4 CO(2) + coproporphyrinogen I | intracellular | 4.1.1.37 | Shew_3422 or MetaCyc_GHQJ_3529_MONOMER | -
protoporphyrinogen IX:menaquinone oxidoreductase | Protoporphyrin + 3 Menaquinol <=> protoporphyrinogen(2-) + 3 Menaquinone | intracellular | 1.3.5.3 | Shew_0023 or Shew_0025 or Shew_0678 | -
protoporphyrinogen-IX:oxygen oxidoreductase | 3 hydrogen peroxide + Protoporphyrin <=> protoporphyrinogen(2-) + 3 dioxygen | intracellular | 1.3.3.4 | Shew_0023 or Shew_0025 or Shew_0678 or MetaCyc_GHQJ_700_MONOMER or MetaCyc_GHQJ_23_MONOMER or MetaCyc_GHQJ_25_MONOMER | -
Fe(II):oxygen oxidoreductase | 4 H(+) + 4 Fe(2+) + dioxygen <=> 4 Fe(3+) + 2 H2O | intracellular | 1.16.3.1 | Shew_0042 | -
magnesium-protoporphyrin-IX 13-monomethyl ester,NADPH:oxygen oxidoreductase (hydroxylating) | 2 H2O + NADP(+) + 131-oxo-magnesium-protoporphyrin IX 13-monomethyl ester <=> H(+) + dioxygen + NADPH + 131-hydroxy-magnesium-protoporphyrin IX 13-monomethyl ester | intracellular | 1.14.13.81 | - | -
magnesium-protoporphyrin-IX 13-monomethyl ester,NADPH:oxygen oxidoreductase (hydroxylating) | 2 H2O + NADP(+) + divinyl protochlorophyllide a <=> H(+) + dioxygen + NADPH + 131-oxo-magnesium-protoporphyrin IX 13-monomethyl ester | intracellular | 1.14.13.81 | - | -
Hydroxymethylbilane hydro-lyase(cyclizing) | H2O + uroporphyrinogen III(8-) <=> preuroporphyrinogen(8-) | intracellular | 4.2.1.75 | Shew_0317 | -
porphobilinogen:(4-[2-carboxyethyl]-3-[carboxymethyl]pyrrol-2-yl)methyltransferase (hydrolysing) | H2O + 4 porphobilinogen(1-) <=> 4 NH4(+) + preuroporphyrinogen(8-) | intracellular | 2.5.1.61, 4.2.1.24, 4.3.1.8 | Shew_0318 | -
Magnesium-protoporphyrin IX chelatase | H2O + ATP + Mg(2+) + Protoporphyrin <=> 3 H(+) + ADP + phosphate + Mg-protoporphyrin | intracellular | 6.6.1.1 | MetaCyc_GHQJ_296_MONOMER | -
Chlorophyllide-a:NADP+ 7,8-oxidoreductase | H(+) + NADPH + monovinyl protochlorophyllide a <=> NADP(+) + chlorophyllide a | intracellular | 1.3.1.33 | - | -
ATP-dependent ferredoxin:protochlorophyllide-a 7,8-oxidoreductase | reduced ferredoxin + 2 ATP + chlorophyllide a <=> oxidized ferredoxin + 2 ADP + 2 phosphate + monovinyl protochlorophyllide a | intracellular | 1.3.7.7 | - | -
chlorophyllide-a:NADP+ oxidoreductase | H(+) + NADPH + divinyl protochlorophyllide a <=> NADP(+) + monovinyl protochlorophyllide a | intracellular | 1.3.1.33, 1.3.1.75 | - | -
R05222 | H(+) + GTP + adenosylcobinamide phosphate(1-) <=> diphosphate(3-) + adenosylcobinamide-GDP | intracellular | 2.7.7.62 | Shew_0716 or MetaCyc_GHQJ_738_MONOMER | -
R05223 | H(+) + GMP(3-) + adenosylcobalamin <=> adenosylcobinamide-GDP + alpha-ribazole | intracellular | 2.7.8.26 | Shew_0715 or MetaCyc_GHQJ_737_MONOMER | -
R04594 | alpha-ribazole + phosphate <=> alpha-ribazole 5'-phosphate(2-) + H2O | intracellular | 3.1.3.73 | MetaCyc_GHQJ_733_MONOMER | -
Nicotinate-nucleotide:dimethylbenzimidazole phospho-D-ribosyltransferase | H(+) + alpha-ribazole 5'-phosphate(2-) + nicotinate <=> 5,6-dimethylbenzimidazole + nicotinate beta-D-ribonucleotide | intracellular | 2.4.2.21 | Shew_0714 or MetaCyc_GHQJ_736_MONOMER | -
protoheme ferro-lyase (protoporphyrin-forming) | 2 H(+) + heme b <=> Fe(2+) + Protoporphyrin | intracellular | 4.99.1.1 | Shew_1140 or Shew_2229 or MetaCyc_GHQJ_1165_MONOMER or MetaCyc_GHQJ_2309_MONOMER | -
S-Adenosyl-L-methionine:uroporphyrin-III C-methyltransferase | H(+) + 2 H(+) + siroheme <=> Fe(2+) + sirohydrochlorin | intracellular | 4.99.1.4 | Shew_2332 or MetaCyc_GHQJ_2412_MONOMER | -
S-Adenosyl-L-methionine:uroporphyrin-III C-methyltransferase | H(+) + NADH(2-) + sirohydrochlorin <=> NAD(+) + dihydrosirohydrochlorin | intracellular | 1.3.1.76, 2.1.1.107 | Shew_2332 | -
NADH:cob(III)alamine oxidoreductase | H(+) + 2 H2O + NAD(+) + 2 cob(II)alamin <=> 2 H(+) + NADH(2-) + 2 hydroxocobalamin | intracellular | 1.16.1.3 | Shew_0359 | -
5-aminolevulinate hydro-lyase (adding 5-aminolevulinate and cyclizing; porphobilinogen-forming) | H(+) + 2 H2O + porphobilinogen(1-) <=> 2 5-aminolevulinate | intracellular | 4.2.1.24 | Shew_3382 or MetaCyc_GHQJ_3489_MONOMER | -
ATP:cob(I)yrinic acid-a,c-diamide Cobeta-adenosyltransferase | H(+) + ATP + Cob(I)yrinate a,c diamide <=> adenosylcob(III)yrinate a,c-diamide + triphosphate(4-) | intracellular | 2.5.1.17 | Shew_0718 | -
R05225 | 4 H(+) + 4 ADP + adenosylcobyrate + 4 L-glutamate + 4 phosphate <=> adenosylcob(III)yrinate a,c-diamide + 4 H2O + 4 ATP + 4 L-glutamine zwitterion | intracellular | 6.3.5.10 | Shew_0717 or MetaCyc_GHQJ_739_MONOMER | -
R05224 | 2 H2O + 2 ATP + 2 L-glutamine zwitterion + hydrogenobyrinate <=> 2 H(+) + 2 ADP + 2 L-glutamate + 2 phosphate + hydrogenobyrinate a,c-diamide | intracellular | 6.3.5.9 | MetaCyc_GHQJ_1415_MONOMER or MetaCyc_GHQJ_1422_MONOMER or MetaCyc_GHQJ_3978_MONOMER | -
hydrogenobyrinic-acid-a,c-diamide:cobalt cobalt-ligase (ADP-forming) | H2O + ATP + Co(2+) + hydrogenobyrinate a,c-diamide <=> 3 H(+) + ADP + phosphate + cob(II)yrinic acid a,c diamide(4-) | intracellular | 6.6.1.2 | - | -
ATP:cobinamide Cobeta-adenosyltransferase | H(+) + cob(I)inamide + ATP <=> triphosphate(4-) + adenosylcobinamide | intracellular | 2.5.1.17 | Shew_0718 or MetaCyc_GHQJ_740_MONOMER | -
R05221 | H(+) + ADP + adenosylcobinamide phosphate(1-) <=> ATP + adenosylcobinamide | intracellular | 2.7.1.156 | Shew_0716 | -
R06558 | H(+) + GTP + adenosylcobinamide <=> H(+) + GDP(2-) + adenosylcobinamide phosphate(1-) | intracellular | 2.7.1.156 | Shew_0716 | -
adenosylcobyric acid:(R)-1-aminopropan-2-yl phosphate ligase | H(+) + ADP + adenosylcobinamide phosphate(1-) + phosphate <=> (R)-1-ammoniopropan-2-yl phosphate(1-) + ATP + adenosylcobyrate | intracellular | 6.3.1.10 | Shew_1026 | -
adenosylcobyric acid:(R)-1-aminopropan-2-ol ligase (ADP-forming) | H(+) + adenosylcobinamide + ADP + phosphate <=> (2R)-2-hydroxypropylammonium + ATP + adenosylcobyrate | intracellular | 6.3.1.10 | Shew_1026 | -
adenosylcobinamide amidohydrolase | H2O + adenosylcobinamide <=> (2R)-2-hydroxypropylammonium + adenosylcobyrate | intracellular | 3.5.1.90 | Shew_1026 | -
ATP:cob(I)alamin Co-beta-adenosyltransferase | H(+) + ATP + cob(I)alamin <=> triphosphate(4-) + adenosylcobalamin | intracellular | 2.5.1.17 | MetaCyc_GHQJ_740_MONOMER | -
Precorrin 8X 11,12-methylmutase | H(+) + precorrin-8X(7-) <=> hydrogenobyrinate | intracellular | 5.4.1.2 | - | -